A KEGG organism pathway
Organism: Hippoglossus stenolepis (Pacific halibut) (Eukaryotes > Animals > Fishes > other Teleostei)
Genes are placed on KEGG's reference pathway by orthology. The organism may not use every step.

[Reactions]
Sulfate => Adenylyl sulfate. ATP + Sulfate <=> Diphosphate + Adenylyl sulfate (R00529, EC 2.7.7.4). Catalysed by 3'-phosphoadenosine 5'-phosphosulfate synthase: 118119521, papss1 (118121731).
Adenylyl sulfate => 3'-Phosphoadenylyl sulfate. ATP + Adenylyl sulfate <=> ADP + 3'-Phosphoadenylyl sulfate (R00509, EC 2.7.1.25). Catalysed by 3'-phosphoadenosine 5'-phosphosulfate synthase: 118119521, papss1.

Name of this pathway: Sulfur cycle - Hippoglossus stenolepis (Pacific halibut)
KEGG pathway hsp01320
Class: Pathway map
